# Cardiolipin Biosynthesis CL(20:3(11Z,14Z,17Z)/18:4(6Z,9Z,12Z,15Z)/22:5(7Z,10Z,13Z,16Z,19Z)/22:5(7Z,10Z,13Z,16Z,19Z)) (SMP0244245)

Organism: Homo sapiens
Category: Metabolite Pathway / Metabolic

## Description
Cardiolipin (CL) is an important component of the inner mitochondrial membrane where it constitutes about 20% of the total lipid composition. It is essential for the optimal function of numerous enzymes that are involved in mitochondrial energy metabolism (Wikipedia). Cardiolipin biosynthesis occurs mainly in the mitochondria, but there also exists an alternative synthesis route for CDP-diacylglycerol that takes place in the endoplasmic reticulum. This second route may supplement this pathway. All membrane-localized enzymes are coloured dark green in the image. First, dihydroxyacetone phosphate (or glycerone phosphate) from glycolysis is used by the cytosolic enzyme glycerol-3-phosphate dehydrogenase [NAD(+)] to synthesize sn-glycerol 3-phosphate. Second, the mitochondrial outer membrane enzyme glycerol-3-phosphate acyltransferase esterifies an acyl-group to the sn-1 position of sn-glycerol 3-phosphate to form 1-acyl-sn-glycerol 3-phosphate (lysophosphatidic acid or LPA). Third, the enzyme 1-acyl-sn-glycerol-3-phosphate acyltransferase converts LPA into phosphatidic acid (PA or 1,2-diacyl-sn-glycerol 3-phosphate) by esterifying an acyl-group to the sn-2 position of the glycerol backbone. PA is then transferred to the inner mitochondrial membrane to continue cardiolipin synthesis. Fourth, magnesium-dependent phosphatidate cytidylyltransferase catalyzes the conversion of PA into CDP-diacylglycerol. Fifth, CDP-diacylglycerol--glycerol-3-phosphate 3-phosphatidyltransferase synthesizes phosphatidylglycerophosphate (PGP). Sixth, phosphatidylglycerophosphatase and protein-tyrosine phosphatase dephosphorylates PGP to form phosphatidylglycerol (PG). Last, cardiolipin synthase catalyzes the synthesis of cardiolipin by transferring a phosphatidyl group from a second CDP-diacylglycerol to PG. It requires a divalent metal cation cofactor.

## Reactions among these elements
1. Dihydroxyacetone phosphate + NADH => Glycerol 3-phosphate + NAD; catalyst: Glycerol-3-phosphate dehydrogenase [NAD(+)], cytoplasmic (GPD1)

## Proteins
Glycerol-3-phosphate dehydrogenase [NAD(+)], cytoplasmic (GPD1, P21695); 1-Acyl-sn-glycerol-3-phosphate acyltransferase epsilon (AGPAT5, Q9NUQ2); Phosphatidate cytidylyltransferase 2 (CDS2, O95674); CDP-diacylglycerol--glycerol-3-phosphate 3-phosphatidyltransferase, mitochondrial (PGS1, Q32NB8); Phosphatidylglycerophosphatase and protein-tyrosine phosphatase 1 (PTPMT1, Q8WUK0); Cardiolipin synthase (CRLS1, Q9UJA2); Glycerol-3-phosphate acyltransferase

## Genes in the diagram
GPAM

## Metabolites
CDP-DG(22:5(7Z,10Z,13Z,16Z,19Z)/22:5(7Z,10Z,13Z,16Z,19Z)); Coenzyme A; Cytidine monophosphate; Cytidine triphosphate; Dihydroxyacetone phosphate; Eicosatrienoyl-CoA; Glycerol 3-phosphate; Hydrogen Ion; NAD; NADH; PG(16:0/16:0); Phosphate; Pyrophosphate; Stearidonoyl-CoA; Water

## References
PMID 16678169, PMID 21173190, PMID 22409430, PMID 18238778, PMID 24549054, PMID 7772607, PMID 14702039, PMID 17974005